Sphingomyelin and ceramide metabolism in Plasmodium falciparum 3D7
Subsystem of pfal_GV (Chenmengpin/computational-biology), a genome-scale metabolic model of Plasmodium falciparum 3D7. It holds 37 reactions and 22 genes.

- N-(octadecanoyl)-sphing-4-enine + phosphatidylcholine(plasmodium,C16:0,C16:0) -> N-(octadecanoyl)-sphing-4-enine-1-phosphocholine + diacylglycerol(plasmodium,C16:0,C16:0) in the Golgi. Sphingomyelin synthase, encoded by SMS2 [PF3D7_0625100] or SMS1 [PF3D7_0625000].
- N-(octadecanoyl)-sphing-4-enine + phosphatidylcholine(plasmodium,C16:0,C18:1) -> N-(octadecanoyl)-sphing-4-enine-1-phosphocholine + diacylglycerol(plasmodium,C16:0,C18:1) in the Golgi. Sphingomyelin synthase, encoded by SMS2 [PF3D7_0625100] or SMS1 [PF3D7_0625000].
- phosphatidylcholine(plasmodium,C16:0,C18:0) + N-(octadecanoyl)-sphing-4-enine -> N-(octadecanoyl)-sphing-4-enine-1-phosphocholine + diacylglycerol(plasmodium,C16:0,C18:0) in the Golgi. Sphingomyelin synthase, encoded by SMS2 [PF3D7_0625100] or SMS1 [PF3D7_0625000].
- N-(octadecanoyl)-sphing-4-enine + phosphatidylcholine(plasmodium,C18:1,C18:1) -> N-(octadecanoyl)-sphing-4-enine-1-phosphocholine + diacylglycerol(plasmodium,C18:1,C18:1) in the Golgi. Sphingomyelin synthase, encoded by SMS2 [PF3D7_0625100] or SMS1 [PF3D7_0625000].
- N-(octadecanoyl)-sphing-4-enine + phosphatidylcholine(plasmodium,C18:1,C18:2) -> N-(octadecanoyl)-sphing-4-enine-1-phosphocholine + diacylglycerol(plasmodium,C18:1,C18:2) in the Golgi. Sphingomyelin synthase, encoded by SMS2 [PF3D7_0625100] or SMS1 [PF3D7_0625000].
- N-(octadecanoyl)-sphing-4-enine + phosphatidylcholine(plasmodium,C18:2,C18:2) -> N-(octadecanoyl)-sphing-4-enine-1-phosphocholine + diacylglycerol(plasmodium,C18:2,C18:2) in the Golgi. Sphingomyelin synthase, encoded by SMS2 [PF3D7_0625100] or SMS1 [PF3D7_0625000].
- N-(tetracosanoyl)-sphing-4-enine + phosphatidylcholine(plasmodium,C16:0,C16:0) -> N-(tetracosanoyl)-sphing-4-enine-1-phosphocholine + diacylglycerol(plasmodium,C16:0,C16:0) in the Golgi. Sphingomyelin synthase, encoded by SMS2 [PF3D7_0625100] or SMS1 [PF3D7_0625000].
- N-(tetracosanoyl)-sphing-4-enine + phosphatidylcholine(plasmodium,C16:0,C18:1) -> N-(tetracosanoyl)-sphing-4-enine-1-phosphocholine + diacylglycerol(plasmodium,C16:0,C18:1) in the Golgi. Sphingomyelin synthase, encoded by SMS2 [PF3D7_0625100] or SMS1 [PF3D7_0625000].
- phosphatidylcholine(plasmodium,C16:0,C18:0) + N-(tetracosanoyl)-sphing-4-enine -> N-(tetracosanoyl)-sphing-4-enine-1-phosphocholine + diacylglycerol(plasmodium,C16:0,C18:0) in the Golgi. Sphingomyelin synthase, encoded by SMS2 [PF3D7_0625100] or SMS1 [PF3D7_0625000].
- N-(tetracosanoyl)-sphing-4-enine + phosphatidylcholine(plasmodium,C18:1,C18:1) -> N-(tetracosanoyl)-sphing-4-enine-1-phosphocholine + diacylglycerol(plasmodium,C18:1,C18:1) in the Golgi. Sphingomyelin synthase, encoded by SMS2 [PF3D7_0625100] or SMS1 [PF3D7_0625000].
- N-(tetracosanoyl)-sphing-4-enine + phosphatidylcholine(plasmodium,C18:1,C18:2) -> N-(tetracosanoyl)-sphing-4-enine-1-phosphocholine + diacylglycerol(plasmodium,C18:1,C18:2) in the Golgi. Sphingomyelin synthase, encoded by SMS2 [PF3D7_0625100] or SMS1 [PF3D7_0625000].
- N-(tetracosanoyl)-sphing-4-enine + phosphatidylcholine(plasmodium,C18:2,C18:2) -> N-(tetracosanoyl)-sphing-4-enine-1-phosphocholine + diacylglycerol(plasmodium,C18:2,C18:2) in the Golgi. Sphingomyelin synthase, encoded by SMS2 [PF3D7_0625100] or SMS1 [PF3D7_0625000].
- N-(hexadecanoyl)-sphing-4-enine + phosphatidylcholine(plasmodium,C16:0,C16:0) -> N-(hexadecanoyl)-sphing-4-enine-1-phosphocholine + diacylglycerol(plasmodium,C16:0,C16:0) in the Golgi. SMSg 18 1 16 0 pchol 16 0 16 0, encoded by SMS2 [PF3D7_0625100] or SMS1 [PF3D7_0625000].
- N-(hexadecanoyl)-sphing-4-enine + phosphatidylcholine(plasmodium,C16:0,C18:1) -> N-(hexadecanoyl)-sphing-4-enine-1-phosphocholine + diacylglycerol(plasmodium,C16:0,C18:1) in the Golgi. SMSg 18 1 16 0 pchol 16 0 18 1, encoded by SMS2 [PF3D7_0625100] or SMS1 [PF3D7_0625000].
- N-(hexadecanoyl)-sphing-4-enine + phosphatidylcholine(plasmodium,C16:0,C18:0) -> N-(hexadecanoyl)-sphing-4-enine-1-phosphocholine + diacylglycerol(plasmodium,C16:0,C18:0) in the Golgi. SMSg 18 1 16 0 pchol 16 0 18 0, encoded by SMS2 [PF3D7_0625100] or SMS1 [PF3D7_0625000].
- N-(hexadecanoyl)-sphing-4-enine + phosphatidylcholine(plasmodium,C18:1,C18:1) -> N-(hexadecanoyl)-sphing-4-enine-1-phosphocholine + diacylglycerol(plasmodium,C18:1,C18:1) in the Golgi. SMSg 18 1 16 0 pchol 18 1 18 1, encoded by SMS2 [PF3D7_0625100] or SMS1 [PF3D7_0625000].
- N-(hexadecanoyl)-sphing-4-enine + phosphatidylcholine(plasmodium,C18:1,C18:2) -> N-(hexadecanoyl)-sphing-4-enine-1-phosphocholine + diacylglycerol(plasmodium,C18:1,C18:2) in the Golgi. SMSg 18 1 16 0 pchol 18 1 18 2, encoded by SMS2 [PF3D7_0625100] or SMS1 [PF3D7_0625000].
- N-(hexadecanoyl)-sphing-4-enine + phosphatidylcholine(plasmodium,C18:2,C18:2) -> N-(hexadecanoyl)-sphing-4-enine-1-phosphocholine + diacylglycerol(plasmodium,C18:2,C18:2) in the Golgi. SMSg 18 1 16 0 pchol 18 2 18 2, encoded by SMS2 [PF3D7_0625100] or SMS1 [PF3D7_0625000].
- 3-Dehydrosphinganine + H+ + Nicotinamideadeninedinucleotidephosphate-reduced -> Nicotinamideadeninedinucleotidephosphate + Sphinganine in the cytosol. 3-Dehydrosphinganine reductase (EC 1.1.1.102), encoded by PF3D7_0409500.
- Palmitoyl-CoA(n-C16:0CoA) + Sphinganine -> N-(hexadecanoyl)-sphinganine(dihydroceramide) + CoenzymeA + H+ in the cytosol. sphingosine N-acyltransferase, encoded by (PF3D7_0508200) or (TRAM [PF3D7_1403700]).
- ATP + CoenzymeA + tetradecanoate(n-C14:0) -> AMP + Diphosphate + Tetradecanoyl-CoA(n-C14:0CoA) in the cytosol. fatty-acid--CoA ligase (tetradecanoate), encoded by (ACS4 [PF3D7_1372400]) or (ACS5 [PF3D7_0731600]) or (PF3D7_1477900) or (ACS1a [PF3D7_1479000]) or (ACS9 [PF3D7_0215000]) or (ACS8 [PF3D7_0215300]) or (ACS2 [PF3D7_0301000]) or (ACS6 [PF3D7_0401900]) or (ACS10 [PF3D7_0525100]) or (ACS12 [PF3D7_0619500]) or (ACS11 [PF3D7_1238800]) or (ACS3 [PF3D7_1253400]) or (ACS7 [PF3D7_1200700]) or (PF3D7_0605900).
- 3 H+ + Malonyl-CoA + 2 Nicotinamideadeninedinucleotidephosphate-reduced + Tetradecanoyl-CoA(n-C14:0CoA) -> CO2 + CoenzymeA + H2O + 2 Nicotinamideadeninedinucleotidephosphate + Palmitoyl-CoA(n-C16:0CoA) in the cytosol. fatty-acyl-CoA synthase (n-C16:0CoA) (EC 2.3.1.86), encoded by ELO3 [PF3D7_0920000] or PF3D7_0605900 or PF3D7_0109300.
- ATP + CoenzymeA + Hexadecanoate(n-C16:0) -> AMP + Palmitoyl-CoA(n-C16:0CoA) + Diphosphate in the cytosol. C160 fatty acid activation, encoded by (ACS4 [PF3D7_1372400]) or (ACS5 [PF3D7_0731600]) or (PF3D7_1477900) or (ACS1a [PF3D7_1479000]) or (ACS9 [PF3D7_0215000]) or (ACS8 [PF3D7_0215300]) or (ACS2 [PF3D7_0301000]) or (ACS6 [PF3D7_0401900]) or (ACS10 [PF3D7_0525100]) or (ACS12 [PF3D7_0619500]) or (ACS11 [PF3D7_1238800]) or (ACS3 [PF3D7_1253400]) or (ACS7 [PF3D7_1200700]) or (PF3D7_0605900).
- H+ + Palmitoyl-CoA(n-C16:0CoA) + L-Serine -> 3-Dehydrosphinganine + CO2 + CoenzymeA in the cytosol. serine C-palmitoyltransferase (EC 2.3.1.50), encoded by SPT [PF3D7_1415700].
- ATP + CoenzymeA + octadecanoate(n-C18:0) -> AMP + Diphosphate + Stearoyl-CoA(n-C18:0CoA) in the cytosol. C180 fatty acid activation, encoded by (ACS4 [PF3D7_1372400]) or (ACS5 [PF3D7_0731600]) or (PF3D7_1477900) or (ACS1a [PF3D7_1479000]) or (ACS9 [PF3D7_0215000]) or (ACS8 [PF3D7_0215300]) or (ACS2 [PF3D7_0301000]) or (ACS6 [PF3D7_0401900]) or (ACS10 [PF3D7_0525100]) or (ACS12 [PF3D7_0619500]) or (ACS11 [PF3D7_1238800]) or (ACS3 [PF3D7_1253400]) or (ACS7 [PF3D7_1200700]) or (PF3D7_0605900).
- Sphinganine + Stearoyl-CoA(n-C18:0CoA) -> N-(octadecanoyl)-sphinganine + CoenzymeA + H+ in the cytosol. sphingosine N-acyltransferase, encoded by (PF3D7_0508200) or (TRAM [PF3D7_1403700]).
- ATP + CoenzymeA + octadecenoate(n-C18:1) -> AMP + Octadecenoyl-CoA(n-C18:1CoA) + Diphosphate in the cytosol. C181 fatty acid activation, encoded by (ACS4 [PF3D7_1372400]) or (ACS5 [PF3D7_0731600]) or (PF3D7_1477900) or (ACS1a [PF3D7_1479000]) or (ACS9 [PF3D7_0215000]) or (ACS8 [PF3D7_0215300]) or (ACS2 [PF3D7_0301000]) or (ACS6 [PF3D7_0401900]) or (ACS10 [PF3D7_0525100]) or (ACS12 [PF3D7_0619500]) or (ACS11 [PF3D7_1238800]) or (ACS3 [PF3D7_1253400]) or (ACS7 [PF3D7_1200700]) or (PF3D7_0605900).
- ATP + CoenzymeA + linoleicacid(allcisC18:2)n-6 -> AMP + linoleiccoenzymeA + Diphosphate in the cytosol. fatty-acid--CoA ligase, encoded by (ACS4 [PF3D7_1372400]) or (ACS5 [PF3D7_0731600]) or (PF3D7_1477900) or (ACS1a [PF3D7_1479000]) or (ACS9 [PF3D7_0215000]) or (ACS8 [PF3D7_0215300]) or (ACS2 [PF3D7_0301000]) or (ACS6 [PF3D7_0401900]) or (ACS10 [PF3D7_0525100]) or (ACS12 [PF3D7_0619500]) or (ACS11 [PF3D7_1238800]) or (ACS3 [PF3D7_1253400]) or (ACS7 [PF3D7_1200700]) or (PF3D7_0605900).
- arachidonicacid + ATP + CoenzymeA -> AMP + C20:4-CoA + Diphosphate in the cytosol. arachidonic acid activation, encoded by (ACS4 [PF3D7_1372400]) or (ACS5 [PF3D7_0731600]) or (PF3D7_1477900) or (ACS1a [PF3D7_1479000]) or (ACS9 [PF3D7_0215000]) or (ACS8 [PF3D7_0215300]) or (ACS2 [PF3D7_0301000]) or (ACS6 [PF3D7_0401900]) or (ACS10 [PF3D7_0525100]) or (ACS12 [PF3D7_0619500]) or (ACS11 [PF3D7_1238800]) or (ACS3 [PF3D7_1253400]) or (ACS7 [PF3D7_1200700]) or (PF3D7_0605900).
- octanoate n C80 + ATP + CoenzymeA -> Octanoyl CoA n C80CoA + AMP + Diphosphate in the cytosol. Long-chain-fatty-acid-CoA ligase, encoded by (ACS4 [PF3D7_1372400]) or (ACS5 [PF3D7_0731600]) or (PF3D7_1477900) or (ACS1a [PF3D7_1479000]) or (ACS9 [PF3D7_0215000]) or (ACS8 [PF3D7_0215300]) or (ACS2 [PF3D7_0301000]) or (ACS6 [PF3D7_0401900]) or (ACS10 [PF3D7_0525100]) or (ACS12 [PF3D7_0619500]) or (ACS11 [PF3D7_1238800]) or (ACS3 [PF3D7_1253400]) or (ACS7 [PF3D7_1200700]) or (PF3D7_0605900).
- Decanoate n C100 + ATP + CoenzymeA -> Decanoyl CoA n C100CoA + AMP + Diphosphate in the cytosol. Long-chain-fatty-acid-CoA ligase, encoded by (ACS4 [PF3D7_1372400]) or (ACS5 [PF3D7_0731600]) or (PF3D7_1477900) or (ACS1a [PF3D7_1479000]) or (ACS9 [PF3D7_0215000]) or (ACS8 [PF3D7_0215300]) or (ACS2 [PF3D7_0301000]) or (ACS6 [PF3D7_0401900]) or (ACS10 [PF3D7_0525100]) or (ACS12 [PF3D7_0619500]) or (ACS11 [PF3D7_1238800]) or (ACS3 [PF3D7_1253400]) or (ACS7 [PF3D7_1200700]) or (PF3D7_0605900).
- Dodecanoate n C120 + ATP + CoenzymeA -> Dodecanoyl CoA n C120CoA + AMP + Diphosphate in the cytosol. Long-chain-fatty-acid-CoA ligase, encoded by (ACS4 [PF3D7_1372400]) or (ACS5 [PF3D7_0731600]) or (PF3D7_1477900) or (ACS1a [PF3D7_1479000]) or (ACS9 [PF3D7_0215000]) or (ACS8 [PF3D7_0215300]) or (ACS2 [PF3D7_0301000]) or (ACS6 [PF3D7_0401900]) or (ACS10 [PF3D7_0525100]) or (ACS12 [PF3D7_0619500]) or (ACS11 [PF3D7_1238800]) or (ACS3 [PF3D7_1253400]) or (ACS7 [PF3D7_1200700]) or (PF3D7_0605900).
- tetradecenoate n C141 + ATP + CoenzymeA -> Tetradecenoyl CoA n C141CoA + AMP + Diphosphate in the cytosol. Long-chain-fatty-acid-CoA ligase, encoded by (ACS4 [PF3D7_1372400]) or (ACS5 [PF3D7_0731600]) or (PF3D7_1477900) or (ACS1a [PF3D7_1479000]) or (ACS9 [PF3D7_0215000]) or (ACS8 [PF3D7_0215300]) or (ACS2 [PF3D7_0301000]) or (ACS6 [PF3D7_0401900]) or (ACS10 [PF3D7_0525100]) or (ACS12 [PF3D7_0619500]) or (ACS11 [PF3D7_1238800]) or (ACS3 [PF3D7_1253400]) or (ACS7 [PF3D7_1200700]) or (PF3D7_0605900).
- Hexadecenoate n C161 + ATP + CoenzymeA -> Hexadecenoyl CoA n C161CoA + AMP + Diphosphate in the cytosol. Long-chain-fatty-acid-CoA ligase, encoded by (ACS4 [PF3D7_1372400]) or (ACS5 [PF3D7_0731600]) or (PF3D7_1477900) or (ACS1a [PF3D7_1479000]) or (ACS9 [PF3D7_0215000]) or (ACS8 [PF3D7_0215300]) or (ACS2 [PF3D7_0301000]) or (ACS6 [PF3D7_0401900]) or (ACS10 [PF3D7_0525100]) or (ACS12 [PF3D7_0619500]) or (ACS11 [PF3D7_1238800]) or (ACS3 [PF3D7_1253400]) or (ACS7 [PF3D7_1200700]) or (PF3D7_0605900).
- LignocericacidortetracosanoicacidC24:0 + ATP + CoenzymeA -> C24:4-CoA9Z,12Z,15Z,18Z-tetracosatetraenoyl-CoA + AMP + Diphosphate in the cytosol. lignoceric acid activation, encoded by (ACS4 [PF3D7_1372400]) or (ACS5 [PF3D7_0731600]) or (PF3D7_1477900) or (ACS1a [PF3D7_1479000]) or (ACS9 [PF3D7_0215000]) or (ACS8 [PF3D7_0215300]) or (ACS2 [PF3D7_0301000]) or (ACS6 [PF3D7_0401900]) or (ACS10 [PF3D7_0525100]) or (ACS12 [PF3D7_0619500]) or (ACS11 [PF3D7_1238800]) or (ACS3 [PF3D7_1253400]) or (ACS7 [PF3D7_1200700]) or (PF3D7_0605900).
- C24:4-CoA9Z,12Z,15Z,18Z-tetracosatetraenoyl-CoA + Sphinganine -> N-(tetracosanoyl)-sphinganine + CoenzymeA + H+ in the cytosol. sphingosine N-acyltransferase, encoded by (PF3D7_0508200) or (TRAM [PF3D7_1403700]).
- 3 H+ + Malonyl-CoA + 2 Nicotinamideadeninedinucleotidephosphate-reduced + Palmitoyl-CoA(n-C16:0CoA) -> CO2 + CoenzymeA + H2O + 2 Nicotinamideadeninedinucleotidephosphate + Stearoyl-CoA(n-C18:0CoA) in the cytosol. fatty-acyl-CoA synthase (n-C18:0CoA) (EC 2.3.1.86), encoded by ELO3 [PF3D7_0920000] or PF3D7_0605900 or PF3D7_0109300.